One subsystem of AGORA2 Pseudomonas aeruginosa MPAO1 P1, a genome-scale metabolic model of Pseudomonas aeruginosa MPAO1 P1, version 2.01: 194 reactions and 72 genes (part 2 of 2).
Reactions are grouped by the subsystem they have in other AGORA2 strains.

97. isotetradecanoyl-1-acylglycerol-3-phosphate O-acyltransferase, EC 2.3.1.51
   1-isotetradecanoyl-sn-glycerol 3-phosphate (12-methyl-tridecanoyl, iso-C14) + fa1coa,Iso-C14:0 CoA Isotetradecanoyl-CoA → CoA + H+ + 1,2-diisotetradecanoyl-sn-glycerol 3-phosphate (12-methyl-tridecanoyl, iso-C14)  (cytoplasm)
   Genes: WP_003113327.1 or O1O_RS36845 or O1O_RS34875 or O1O_RS40130 or O1O_RS53840 or WP_003112769.1
   MetaNetX MNXR28673

98. isotetradecanoyl-phosphatidate cytidylyltransferase, EC 2.7.7.41
   CTP + H+ + 1,2-diisotetradecanoyl-sn-glycerol 3-phosphate (12-methyl-tridecanoyl, iso-C14) → CDP-1,2-diisotetradecanoylglycerol (12-methyl-tridecanoyl, iso-C14) + Diphosphate  (cytoplasm)
   Genes: WP_003092388.1 or O1O_RS40125 or WP_003089962.1 or O1O_RS45205
   MetaNetX MNXR80503

99. isotetradecanoyl-CDPdiacylglycerolsn-glycerol-3-phosphate 3-phosphatidyltransferase, EC 2.7.8.5
   CDP-1,2-diisotetradecanoylglycerol (12-methyl-tridecanoyl, iso-C14) + Glycerol 3-phosphate → CMP + H+ + Phosphatidylglycerophosphate (12-methyltridecanoyl, iso-C14)  (cytoplasm)
   Genes: O1O_RS40385 or WP_003090349.1 or O1O_RS40150
   MetaNetX MNXR28718

100. isotetradecanoyl-Phosphatidylglycerophosphate phosphohydrolase, EC 3.1.3.27
   H2O + Phosphatidylglycerophosphate (12-methyltridecanoyl, iso-C14) → Phosphatidylglycerol (12-methyltridecanoyl, iso-C14) + phosphate  (cytoplasm)
   Genes: O1O_RS37630 or WP_003113053.1
   MetaNetX MNXR28724

101. isotetradecanoyl-CDPdiacylglycerol-serine O-phosphatidyltransferase, EC 2.7.8.8
   CDP-1,2-diisotetradecanoylglycerol (12-methyl-tridecanoyl, iso-C14) + L-serine → CMP + H+ + Phosphatidylserine (12-methyl-tridecanoyl, iso-C14)  (cytoplasm)
   Genes: O1O_RS41205
   MetaNetX MNXR28685

102. isotetradecanoyl-phosphatidylserine decarboxylase, EC 4.1.1.65
   H+ + Phosphatidylserine (12-methyl-tridecanoyl, iso-C14) → CO2 + Phosphatidylethanolamine (12-methyl-tridecanoyl, iso-C14)  (cytoplasm)
   Genes: O1O_RS46125
   MetaNetX MNXR28691

103. isopentadecanoyl-glycerol-3-phosphate O-acyltransferase, EC 2.3.1.15
   Glycerol 3-phosphate + H+ + fa3coa,Iso-C15:0 CoA Isopentadecanoyl-CoA → 1-isopentadecanoyl-sn-glycerol 3-phosphate (13-methyl-tetradecanoyl, iso-C15) + CoA  (cytoplasm)
   Genes: O1O_RS45095 or WP_003085061.1 or (O1O_RS46960 and O1O_RS38990)
   MetaNetX MNXR28665

104. isopentadecanoyl-1-acylglycerol-3-phosphate O-acyltransferase, EC 2.3.1.51
   1-isopentadecanoyl-sn-glycerol 3-phosphate (13-methyl-tetradecanoyl, iso-C15) + fa3coa,Iso-C15:0 CoA Isopentadecanoyl-CoA → CoA + H+ + 1,2-diisopentadecanoyl-sn-glycerol 3-phosphate (13-methyl-tetradecanoyl, iso-C15)  (cytoplasm)
   Genes: O1O_RS53840 or WP_003112769.1 or O1O_RS36845 or WP_003113327.1 or O1O_RS40130 or O1O_RS34875
   MetaNetX MNXR28674

105. isopentadecanoyl-phosphatidate cytidylyltransferase, EC 2.7.7.41
   CTP + H+ + 1,2-diisopentadecanoyl-sn-glycerol 3-phosphate (13-methyl-tetradecanoyl, iso-C15) → CDP-1,2-diisopentadecanoylglycerol (13-methyl-tetradecanoyl, iso-C15) + Diphosphate  (cytoplasm)
   Genes: O1O_RS45205 or WP_003089962.1 or WP_003092388.1 or O1O_RS40125
   MetaNetX MNXR80504

106. isopentadecanoyl-CDPdiacylglycerolsn-glycerol-3-phosphate 3-phosphatidyltransferase, EC 2.7.8.5
   CDP-1,2-diisopentadecanoylglycerol (13-methyl-tetradecanoyl, iso-C15) + Glycerol 3-phosphate → CMP + H+ + Phosphatidylglycerophosphate (13-methyltetradecanoyl, iso-C15)  (cytoplasm)
   Genes: O1O_RS40150 or O1O_RS40385 or WP_003090349.1
   MetaNetX MNXR28719

107. isopentadecanoyl-Phosphatidylglycerophosphate phosphohydrolase, EC 3.1.3.27
   H2O + Phosphatidylglycerophosphate (13-methyltetradecanoyl, iso-C15) → Phosphatidylglycerol (13-methyltetradecanoyl, iso-C15) + phosphate  (cytoplasm)
   Genes: WP_003113053.1 or O1O_RS37630
   MetaNetX MNXR28725

108. isopentadecanoyl-CDPdiacylglycerol-serine O-phosphatidyltransferase, EC 2.7.8.8
   CDP-1,2-diisopentadecanoylglycerol (13-methyl-tetradecanoyl, iso-C15) + L-serine → CMP + H+ + Phosphatidylserine (13-methyl-tetradecanoyl, iso-C15)  (cytoplasm)
   Genes: O1O_RS41205
   MetaNetX MNXR28686

109. isopentadecanoyl-phosphatidylserine decarboxylase, EC 4.1.1.65
   H+ + Phosphatidylserine (13-methyl-tetradecanoyl, iso-C15) → CO2 + Phosphatidylethanolamine (13-methyl-tetradecanoyl, iso-C15)  (cytoplasm)
   Genes: O1O_RS46125
   MetaNetX MNXR28692

110. isohexadecanoyl-glycerol-3-phosphate O-acyltransferase, EC 2.3.1.15
   Glycerol 3-phosphate + H+ + fa6coa,Iso-C16:0 CoA Isohexadecanoyl-CoA → 1-isohexadecanoyl-sn-glycerol 3-phosphate (14-methyl-pentadecanoyl, iso-C16) + CoA  (cytoplasm)
   Genes: O1O_RS45095 or WP_003085061.1 or (O1O_RS38990 and O1O_RS46960)
   MetaNetX MNXR28667

111. isohexadecanoyl-1-acylglycerol-3-phosphate O-acyltransferase, EC 2.3.1.51
   1-isohexadecanoyl-sn-glycerol 3-phosphate (14-methyl-pentadecanoyl, iso-C16) + fa6coa,Iso-C16:0 CoA Isohexadecanoyl-CoA → CoA + H+ + 1,2-diisohexadecanoyl-sn-glycerol 3-phosphate (14-methyl-pentadecanoyl, iso-C16)  (cytoplasm)
   Genes: WP_003112769.1 or O1O_RS53840 or O1O_RS34875 or O1O_RS40130 or O1O_RS36845 or WP_003113327.1
   MetaNetX MNXR28676

112. isohexadecanoyl-phosphatidate cytidylyltransferase, EC 2.7.7.41
   CTP + H+ + 1,2-diisohexadecanoyl-sn-glycerol 3-phosphate (14-methyl-pentadecanoyl, iso-C16) → CDP-1,2-diisohexadecanoylglycerol (14-methyl-pentadecanoyl, iso-C16) + Diphosphate  (cytoplasm)
   Genes: O1O_RS45205 or O1O_RS40125 or WP_003092388.1 or WP_003089962.1
   MetaNetX MNXR80506

113. isohexadecanoyl-CDPdiacylglycerolsn-glycerol-3-phosphate 3-phosphatidyltransferase, EC 2.7.8.5
   CDP-1,2-diisohexadecanoylglycerol (14-methyl-pentadecanoyl, iso-C16) + Glycerol 3-phosphate → CMP + H+ + Phosphatidylglycerophosphate (14-methylpentadecanoyl, iso-C16)  (cytoplasm)
   Genes: O1O_RS40150 or WP_003090349.1 or O1O_RS40385
   MetaNetX MNXR28721

114. isohexadecanoyl-Phosphatidylglycerophosphate phosphohydrolase, EC 3.1.3.27
   H2O + Phosphatidylglycerophosphate (14-methylpentadecanoyl, iso-C16) → Phosphatidylglycerol (14-methylpentadecanoyl, iso-C16) + phosphate  (cytoplasm)
   Genes: WP_003113053.1 or O1O_RS37630
   MetaNetX MNXR28727

115. isohexadecanoyl-CDPdiacylglycerol-serine O-phosphatidyltransferase, EC 2.7.8.8
   CDP-1,2-diisohexadecanoylglycerol (14-methyl-pentadecanoyl, iso-C16) + L-serine → CMP + H+ + Phosphatidylserine (14-methyl-pentadecanoyl, iso-C16)  (cytoplasm)
   Genes: O1O_RS41205
   MetaNetX MNXR28688

116. isohexadecanoyl-phosphatidylserine decarboxylase, EC 4.1.1.65
   H+ + Phosphatidylserine (14-methyl-pentadecanoyl, iso-C16) → CO2 + Phosphatidylethanolamine (14-methyl-pentadecanoyl, iso-C16)  (cytoplasm)
   Genes: O1O_RS46125
   MetaNetX MNXR28694

117. isoheptadecanoyl-glycerol-3-phosphate O-acyltransferase, EC 2.3.1.15
   Glycerol 3-phosphate + fa11coa, Iso-C17:0 CoA Isoheptadecanoyl-CoA → 1-isoheptadecanoyl-sn-glycerol 3-phosphate (15-methyl-hexadecanoyl, iso-C17) + CoA  (cytoplasm)
   Genes: WP_003085061.1 or O1O_RS45095 or (O1O_RS46960 and O1O_RS38990)
   MetaNetX MNXR28662

118. isoheptadecanoyl-1-acylglycerol-3-phosphate O-acyltransferase, EC 2.3.1.51
   1-isoheptadecanoyl-sn-glycerol 3-phosphate (15-methyl-hexadecanoyl, iso-C17) + fa11coa, Iso-C17:0 CoA Isoheptadecanoyl-CoA → CoA + 1,2-diisoheptadecanoyl-sn-glycerol 3-phosphate (15-methyl-hexadecanoyl, iso-C17)  (cytoplasm)
   Genes: O1O_RS53840 or WP_003112769.1 or O1O_RS36845 or WP_003113327.1 or O1O_RS34875 or O1O_RS40130
   MetaNetX MNXR28672

119. isoheptadecanoyl-phosphatidate cytidylyltransferase, EC 2.7.7.41
   CTP + H+ + 1,2-diisoheptadecanoyl-sn-glycerol 3-phosphate (15-methyl-hexadecanoyl, iso-C17) → CDP-1,2-diisoheptadecanoylglycerol (15-methyl-hexadecanoyl, iso-C17) + Diphosphate  (cytoplasm)
   Genes: WP_003089962.1 or O1O_RS40125 or WP_003092388.1 or O1O_RS45205
   MetaNetX MNXR80501

120. isoheptadecanoyl-CDPdiacylglycerolsn-glycerol-3-phosphate 3-phosphatidyltransferase, EC 2.7.8.5
   CDP-1,2-diisoheptadecanoylglycerol (15-methyl-hexadecanoyl, iso-C17) + Glycerol 3-phosphate → CMP + H+ + Phosphatidylglycerophosphate (15-methyl-hexadecanoyl, iso-C17)  (cytoplasm)
   Genes: O1O_RS40150 or O1O_RS40385 or WP_003090349.1
   MetaNetX MNXR28716

121. isoheptadecanoyl-Phosphatidylglycerophosphate phosphohydrolase, EC 3.1.3.27
   H2O + Phosphatidylglycerophosphate (15-methyl-hexadecanoyl, iso-C17) → Phosphatidylglycerol (15-methyl-hexadecanoyl, iso-C17) + phosphate  (cytoplasm)
   Genes: O1O_RS37630 or WP_003113053.1
   MetaNetX MNXR28722

122. isoheptadecanoyl-CDPdiacylglycerol-serine O-phosphatidyltransferase, EC 2.7.8.8
   CDP-1,2-diisoheptadecanoylglycerol (15-methyl-hexadecanoyl, iso-C17) + L-serine → CMP + H+ + Phosphatidylserine (15-methyl-hexadecanoyl, iso-C17)  (cytoplasm)
   Genes: O1O_RS41205
   MetaNetX MNXR28683

123. isoheptadecanoyl-phosphatidylserine decarboxylase, EC 4.1.1.65
   H+ + Phosphatidylserine (15-methyl-hexadecanoyl, iso-C17) → CO2 + Phosphatidylethanolamine (15-methyl-hexadecanoyl, iso-C17)  (cytoplasm)
   Genes: O1O_RS46125
   MetaNetX MNXR28689

124. Glycerol-3-Phosphate Dehydrogenase (NAD), EC 1.1.1.94
   Glycerol 3-phosphate + NAD+ ⇌ Dihydroxyacetone phosphate + H+ + NADH  (cytoplasm)
   Genes: O1O_RS49625 or O1O_RS49625
   MetaNetX MNXR2438

125. Alkaline Phosphatase, EC 3.1.3.1
   Dihydroxyacetone phosphate + H2O → glycerone + phosphate  (cytoplasm)
   Genes: O1O_RS38580 or WP_003113164.1
   MetaNetX MNXR662

126. glycerol-3-phosphate dehydrogenase (NADP), EC 1.1.1.94
   Glycerol 3-phosphate + NADP+ → Dihydroxyacetone phosphate + H+ + NADPH  (cytoplasm)
   Genes: O1O_RS49625 or O1O_RS49625
   Rhea 11099; KEGG R00844; MetaNetX MNXR99877

127. glycerol-3-phosphate dehydrogenase (ubiquinone-8), EC 1.1.99.5
   Glycerol 3-phosphate + Ubiquinone-8 → Dihydroxyacetone phosphate + Ubiquinol-8  (cytoplasm)
   Genes: WP_003098460.1 or O1O_RS52805
   MetaNetX MNXR69074

128. glycerol-3-phosphate dehydrogenase (menaquinone-8), EC 1.1.99.5
   Glycerol 3-phosphate + Menaquinone 8 → Dihydroxyacetone phosphate + Menaquinol 8  (cytoplasm)
   Genes: O1O_RS46675 or O1O_RS45535
   MetaNetX MNXR26706

129. glycerol-3-phosphate dehydrogenase (demethylmenaquinone-8), EC 1.1.99.5
   2-Demethylmenaquinone 8 + Glycerol 3-phosphate → 2-Demethylmenaquinol 8 + Dihydroxyacetone phosphate  (cytoplasm)
   Genes: O1O_RS45535 or O1O_RS46675
   MetaNetX MNXR69075

130. glycerol 3 phosphate dehydrogenase FAD irreversible
   FAD + Glycerol 3-phosphate → Dihydroxyacetone phosphate + FADH2  (cytoplasm)
   Genes: O1O_RS45535 or O1O_RS46675 or WP_003098460.1 or O1O_RS52805

131. Phosphatidylserine syntase (n-C14:0), EC 2.7.8.8
   CDP-1,2-ditetradecanoylglycerol + L-serine → CMP + H+ + phosphatidylserine (ditetradecanoyl, n-C14:0)  (cytoplasm)
   Genes: O1O_RS41205
   MetaNetX MNXR69813

132. Phosphatidylserine decarboxylase (n-C14:0), EC 4.1.1.65
   H+ + phosphatidylserine (ditetradecanoyl, n-C14:0) → CO2 + phosphatidylethanolamine (ditetradecanoyl, n-C14:0)  (cytoplasm)
   Genes: O1O_RS46125
   MetaNetX MNXR69802

133. N-Acyl-L-amino-acid amidohydrolase
   N-Acyl-L-amino acid + H2O ⇌ R total + H+ + L-2-Amino acid  (cytoplasm)
   Genes: WP_003082377.1

134. 6-carboxyhexanoate-CoA ligase, EC 6.2.1.14
   ATP + CoA + Pimelate → AMP + Pimeloyl-CoA + Diphosphate  (cytoplasm)
   MetaNetX MNXR1141

135. diacylglycerol kinase (n-C12:0), EC 2.7.1.107
   1,2-Diacyl-sn-glycerol (didodecanoyl, n-C12:0) + ATP → ADP + H+ + 1,2-didodecanoyl-sn-glycerol 3-phosphate  (cytoplasm)
   Genes: O1O_RS45440 or WP_003092226.1
   MetaNetX MNXR94179

136. diacylglycerol kinase (n-C14:0), EC 2.7.1.107
   1,2-Diacyl-sn-glycerol (ditetradecanoyl, n-C14:0) + ATP → ADP + H+ + 1,2-ditetradecanoyl-sn-glycerol 3-phosphate  (cytoplasm)
   Genes: WP_003092226.1 or O1O_RS45440
   MetaNetX MNXR94180

137. diacylglycerol kinase (n-C14:1), EC 2.7.1.107
   1,2-Diacyl-sn-glycerol (ditetradec-7-enoyl, n-C14:1) + ATP → ADP + H+ + 1,2-ditetradec-7-enoyl-sn-glycerol 3-phosphate  (cytoplasm)
   Genes: O1O_RS45440 or WP_003092226.1
   MetaNetX MNXR94181

138. diacylglycerol kinase (n-C16:0), EC 2.7.1.107
   1,2-Diacyl-sn-glycerol (dihexadecanoyl, n-C16:0) + ATP → ADP + H+ + 1,2-dihexadecanoyl-sn-glycerol 3-phosphate  (cytoplasm)
   Genes: O1O_RS45440 or WP_003092226.1
   MetaNetX MNXR82117

139. diacylglycerol kinase (n-C16:1), EC 2.7.1.107
   1,2-Diacyl-sn-glycerol (dihexadec-9-enoyl, n-C16:1) + ATP → ADP + H+ + 1,2-dihexadec-9-enoyl-sn-glycerol 3-phosphate  (cytoplasm)
   Genes: WP_003092226.1 or O1O_RS45440
   MetaNetX MNXR94182

140. diacylglycerol kinase (n-C18:0), EC 2.7.1.107
   1,2-Diacyl-sn-glycerol (dioctadecanoyl, n-C18:0) + ATP → ADP + H+ + 1,2-dioctadecanoyl-sn-glycerol 3-phosphate  (cytoplasm)
   Genes: O1O_RS45440 or WP_003092226.1
   MetaNetX MNXR94183

141. diacylglycerol kinase (n-C18:1), EC 2.7.1.107
   1,2-Diacyl-sn-glycerol (dioctadec-11-enoyl, n-C18:1) + ATP → ADP + H+ + 1,2-dioctadec-11-enoyl-sn-glycerol 3-phosphate  (cytoplasm)
   Genes: WP_003092226.1 or O1O_RS45440
   MetaNetX MNXR94184

142. Ethanolamine-Phosphate Cytidylyltransferase, EC 2.7.7.14
   (2-Aminoethyl)phosphonate + CTP + H+ → CMP-2-aminoethylphosphonate + Diphosphate  (cytoplasm)
   Genes: O1O_RS29930 or O1O_RS48060

143. Glycerophosphodiester Phosphodiesterase (Glycerophosphocholine), EC 3.1.4.2, 3.1.4.46
   sn-Glycero-3-phosphocholine + H2O → Choline + Glycerol 3-phosphate + H+  (cytoplasm)
   Genes: O1O_RS57415 or O1O_RS46850 or WP_003102904.1 or O1O_RS36790 or O1O_RS36255 or WP_003115005.1
   Rhea 16064; KEGG R01030; MetaNetX MNXR100410

144. Choline dehydrogenase (NADP)
   Choline + NADP+ ⇌ betaine aldehyde + H+ + NADPH  (cytoplasm)
   Genes: O1O_RS31755 or O1O_RS43845 or O1O_RS48170 or WP_003113628.1 or O1O_RS47715 or WP_003113749.1 or WP_003113026.1 or O1O_RS41635 or O1O_RS43055

145. Phosphatidylcholine:Sterol O-Acyltransferase, EC 2.3.1.43
   cholesterol + Phosphatidylcholine → lysophosphatidylcholine + cholesterol ester  (cytoplasm)
   Genes: O1O_RS39405 or WP_003113248.1
   Rhea 21207; KEGG R02114

146. Lysolecithin 2,3-acylmutase
   2-Acyl-Sn-Glycero-3-Phosphocholine ⇌ lysophosphatidylcholine  (cytoplasm)
   Genes: O1O_RS45880 or WP_003095196.1

147. anteisoheptadecanoyl-Diacylglycerol kinase, EC 2.7.1.107
   1,2-Dianteisoheptadecanoyl-sn-glycerol + ATP → ADP + H+ + 1,2-dianteisoheptadecanoyl-sn-glycerol 3-phosphate (14-methyl-hexadecanoyl, anteiso-C17)  (cytoplasm)
   Genes: O1O_RS45440 or WP_003092226.1
   MetaNetX MNXR28711

148. anteisopentadecanoyl-Diacylglycerol kinase, EC 2.7.1.107
   1,2-Dianteisopentadecanoyl-sn-glycerol + ATP → ADP + H+ + 1,2-dianteisopentadecanoyl-sn-glycerol 3-phosphate (12-methyl-tetradecanoyl, anteiso-C15)  (cytoplasm)
   Genes: O1O_RS45440 or WP_003092226.1
   MetaNetX MNXR28714

149. isoheptadecanoyl-Diacylglycerol kinase, EC 2.7.1.107
   1,2-Diisoheptadecanoyl-sn-glycerol + ATP → ADP + H+ + 1,2-diisoheptadecanoyl-sn-glycerol 3-phosphate (15-methyl-hexadecanoyl, iso-C17)  (cytoplasm)
   Genes: O1O_RS45440 or WP_003092226.1
   MetaNetX MNXR28710

150. isohexadecanoyl-Diacylglycerol kinase, EC 2.7.1.107
   1,2-Diisohexadecanoyl-sn-glycerol + ATP → ADP + H+ + 1,2-diisohexadecanoyl-sn-glycerol 3-phosphate (14-methyl-pentadecanoyl, iso-C16)  (cytoplasm)
   Genes: O1O_RS45440 or WP_003092226.1
   MetaNetX MNXR28715

151. isopentadecanoyl-Diacylglycerol kinase, EC 2.7.1.107
   1,2-Diisopentadecanoyl-sn-glycerol + ATP → ADP + H+ + 1,2-diisopentadecanoyl-sn-glycerol 3-phosphate (13-methyl-tetradecanoyl, iso-C15)  (cytoplasm)
   Genes: WP_003092226.1 or O1O_RS45440
   MetaNetX MNXR28713

152. isotetradecanoyl-Diacylglycerol kinase, EC 2.7.1.107
   1,2-Diisotetradecanoyl-sn-glycerol + ATP → ADP + H+ + 1,2-diisotetradecanoyl-sn-glycerol 3-phosphate (12-methyl-tridecanoyl, iso-C14)  (cytoplasm)
   Genes: O1O_RS45440 or WP_003092226.1
   MetaNetX MNXR28712

153. Lysophospholipase L1 (2-acylglycerophosphoethanolamine, n-C12:0), EC 3.1.1.5
   1-Acyl-sn-glycero-3-phosphoethanolamine (n-C12:0) + H2O → laurate + sn-Glycero-3-phosphoethanolamine + H+  (cytoplasm)
   Genes: O1O_RS36590 or O1O_RS38555
   MetaNetX MNXR94194

154. Glycerophosphodiester phosphodiesterase (Glycerophosphoethanolamine), EC 3.1.4.46
   sn-Glycero-3-phosphoethanolamine + H2O → Ethanolamine + Glycerol 3-phosphate + H+  (cytoplasm)
   Genes: WP_003115005.1 or O1O_RS36790 or O1O_RS36255 or WP_003102904.1 or O1O_RS57415 or O1O_RS46850
   MetaNetX MNXR2803

155. Lysophospholipase L1 (2-acylglycerophosphoethanolamine, n-C14:0), EC 3.1.1.5
   1-Acyl-sn-glycero-3-phosphoethanolamine (n-C14:0) + H2O → sn-Glycero-3-phosphoethanolamine + H+ + tetradecanoate (n-C14:0)  (cytoplasm)
   Genes: O1O_RS38555 or O1O_RS36590
   MetaNetX MNXR3277

156. Lysophospholipase L1 (2-acylglycerophosphoethanolamine, n-C14:1), EC 3.1.1.5
   1-Acyl-sn-glycero-3-phosphoethanolamine (n-C14:1) + H2O → sn-Glycero-3-phosphoethanolamine + H+ + tetradecenoate (n-C14:1)  (cytoplasm)
   Genes: O1O_RS36590 or O1O_RS38555
   MetaNetX MNXR94195

157. Lysophospholipase L1 (2-acylglycerophosphoethanolamine, n-C16:0), EC 3.1.1.5
   1-Acyl-sn-glycero-3-phosphoethanolamine (n-C16:0) + H2O → sn-Glycero-3-phosphoethanolamine + H+ + Hexadecanoate (n-C16:0)  (cytoplasm)
   Genes: O1O_RS38555 or O1O_RS36590
   MetaNetX MNXR3279

158. Lysophospholipase L1 (2-acylglycerophosphoethanolamine, n-C16:1), EC 3.1.1.5
   1-Acyl-sn-glycero-3-phosphoethanolamine (n-C16:1) + H2O → sn-Glycero-3-phosphoethanolamine + H+ + Hexadecenoate (n-C16:1)  (cytoplasm)
   Genes: O1O_RS36590 or O1O_RS38555
   MetaNetX MNXR94196

159. Lysophospholipase L1 (2-acylglycerophosphoethanolamine, n-C18:0), EC 3.1.1.5
   1-Acyl-sn-glycero-3-phosphoethanolamine (n-C18:0) + H2O → sn-Glycero-3-phosphoethanolamine + H+ + octadecanoate (n-C18:0)  (cytoplasm)
   Genes: O1O_RS36590 or O1O_RS38555
   MetaNetX MNXR80382

160. Lysophospholipase L1 (2-acylglycerophosphoethanolamine, n-C18:1), EC 3.1.1.5
   1-Acyl-sn-glycero-3-phosphoethanolamine (n-C18:1) + H2O → sn-Glycero-3-phosphoethanolamine + H+ + octadecenoate (n-C18:1)  (cytoplasm)
   Genes: O1O_RS38555 or O1O_RS36590
   MetaNetX MNXR80383

161. Lysophospholipase L1 (2-acylglycerophosphoglycerol, n-C12:0), EC 3.1.1.5
   1-Acyl-sn-glycero-3-phosphoglycerol (n-C12:0) + H2O → laurate + Glycerophosphoglycerol + H+  (cytoplasm)
   Genes: O1O_RS38555 or O1O_RS36590
   MetaNetX MNXR94197

162. Glycerophosphodiester phosphodiesterase (Glycerophosphoglycerol), EC 3.1.4.46
   Glycerophosphoglycerol + H2O → Glycerol 3-phosphate + Glycerol + H+  (cytoplasm)
   Genes: WP_003115005.1 or O1O_RS36255 or O1O_RS36790 or WP_003102904.1 or O1O_RS57415 or O1O_RS46850
   MetaNetX MNXR69183

163. Lysophospholipase L1 (2-acylglycerophosphoglycerol, n-C14:0), EC 3.1.1.5
   1-Acyl-sn-glycero-3-phosphoglycerol (n-C14:0) + H2O → Glycerophosphoglycerol + H+ + tetradecanoate (n-C14:0)  (cytoplasm)
   Genes: O1O_RS36590 or O1O_RS38555
   MetaNetX MNXR94198

164. Lysophospholipase L1 (2-acylglycerophosphoglycerol, n-C14:1), EC 3.1.1.5
   1-Acyl-sn-glycero-3-phosphoglycerol (n-C14:1) + H2O → Glycerophosphoglycerol + H+ + tetradecenoate (n-C14:1)  (cytoplasm)
   Genes: O1O_RS38555 or O1O_RS36590
   MetaNetX MNXR94199

165. Lysophospholipase L1 (2-acylglycerophosphoglycerol, n-C16:0), EC 3.1.1.5
   1-Acyl-sn-glycero-3-phosphoglycerol (n-C16:0) + H2O → Glycerophosphoglycerol + H+ + Hexadecanoate (n-C16:0)  (cytoplasm)
   Genes: O1O_RS36590 or O1O_RS38555
   MetaNetX MNXR94200

166. Lysophospholipase L1 (2-acylglycerophosphoglycerol, n-C16:1), EC 3.1.1.5
   1-Acyl-sn-glycero-3-phosphoglycerol (n-C16:1) + H2O → Glycerophosphoglycerol + H+ + Hexadecenoate (n-C16:1)  (cytoplasm)
   Genes: O1O_RS38555 or O1O_RS36590
   MetaNetX MNXR94201

167. Lysophospholipase L1 (2-acylglycerophosphoglycerol, n-C18:0), EC 3.1.1.5
   1-Acyl-sn-glycero-3-phosphoglycerol (n-C18:0) + H2O → Glycerophosphoglycerol + H+ + octadecanoate (n-C18:0)  (cytoplasm)
   Genes: O1O_RS36590 or O1O_RS38555
   MetaNetX MNXR94202

168. Lysophospholipase L1 (2-acylglycerophosphoglycerol, n-C18:1), EC 3.1.1.5
   1-Acyl-sn-glycero-3-phosphoglycerol (n-C18:1) + H2O → Glycerophosphoglycerol + H+ + octadecenoate (n-C18:1)  (cytoplasm)
   Genes: O1O_RS36590 or O1O_RS38555
   MetaNetX MNXR69346

169. Lysophospholipase L2 (2-acylglycerophosphotidate, n-C12:0), EC 3.1.1.5
   2-dodecanoyl-sn-glycerol 3-phosphate + H2O → laurate + Glycerol 3-phosphate + 2 H+  (cytoplasm)
   Genes: O1O_RS38555 or O1O_RS36590
   MetaNetX MNXR69347

170. Lysophospholipase L2 (2-acylglycerophosphotidate, n-C14:0), EC 3.1.1.5
   2-tetradecanoyl-sn-glycerol 3-phosphate + H2O → Glycerol 3-phosphate + 2 H+ + tetradecanoate (n-C14:0)  (cytoplasm)
   Genes: O1O_RS38555 or O1O_RS36590
   MetaNetX MNXR69348

171. Lysophospholipase L2 (2-acylglycerophosphotidate, n-C14:1), EC 3.1.1.5
   2-tetradec-7-enoyl-sn-glycerol 3-phosphate + H2O → Glycerol 3-phosphate + 2 H+ + tetradecenoate (n-C14:1)  (cytoplasm)
   Genes: O1O_RS38555 or O1O_RS36590
   MetaNetX MNXR69349

172. Lysophospholipase L2 (2-acylglycerophosphotidate, n-C16:0), EC 3.1.1.5
   2-hexadecanoyl-sn-glycerol 3-phosphate + H2O → Glycerol 3-phosphate + 2 H+ + Hexadecanoate (n-C16:0)  (cytoplasm)
   Genes: O1O_RS36590 or O1O_RS38555
   MetaNetX MNXR83224

173. Lysophospholipase L2 (2-acylglycerophosphotidate, n-C16:1), EC 3.1.1.5
   2-hexadec-9-enoyl-sn-glycerol 3-phosphate + H2O → Glycerol 3-phosphate + 2 H+ + Hexadecenoate (n-C16:1)  (cytoplasm)
   Genes: O1O_RS38555 or O1O_RS36590
   MetaNetX MNXR80385

174. Lysophospholipase L2 (2-acylglycerophosphotidate, n-C18:0), EC 3.1.1.5
   2-octadecanoyl-sn-glycerol 3-phosphate + H2O → Glycerol 3-phosphate + 2 H+ + octadecanoate (n-C18:0)  (cytoplasm)
   Genes: O1O_RS38555 or O1O_RS36590
   MetaNetX MNXR83225

175. Lysophospholipase L2 (2-acylglycerophosphotidate, n-C18:1), EC 3.1.1.5
   2-octadec-11-enoyl-sn-glycerol 3-phosphate + H2O → Glycerol 3-phosphate + 2 H+ + octadecenoate (n-C18:1)  (cytoplasm)
   Genes: O1O_RS36590 or O1O_RS38555
   MetaNetX MNXR69352

176. Lysophospholipase L2 (2-acylglycerophosphoethanolamine, n-C12:0), EC 3.1.1.5
   2-Acyl-sn-glycero-3-phosphoethanolamine (n-C12:0) + H2O → laurate + sn-Glycero-3-phosphoethanolamine + H+  (cytoplasm)
   Genes: O1O_RS36590 or O1O_RS38555
   MetaNetX MNXR94217

177. Lysophospholipase L2 (2-acylglycerophosphoethanolamine, n-C14:0), EC 3.1.1.5
   2-Acyl-sn-glycero-3-phosphoethanolamine (n-C14:0) + H2O → sn-Glycero-3-phosphoethanolamine + H+ + tetradecanoate (n-C14:0)  (cytoplasm)
   Genes: O1O_RS36590 or O1O_RS38555
   MetaNetX MNXR3312

178. Lysophospholipase L2 (2-acylglycerophosphoethanolamine, n-C14:1), EC 3.1.1.5
   2-Acyl-sn-glycero-3-phosphoethanolamine (n-C14:1) + H2O → sn-Glycero-3-phosphoethanolamine + H+ + tetradecenoate (n-C14:1)  (cytoplasm)
   Genes: O1O_RS38555 or O1O_RS36590
   MetaNetX MNXR94218

179. Lysophospholipase L2 (2-acylglycerophosphoethanolamine, n-C16:0), EC 3.1.1.5
   2-Acyl-sn-glycero-3-phosphoethanolamine (n-C16:0) + H2O → sn-Glycero-3-phosphoethanolamine + H+ + Hexadecanoate (n-C16:0)  (cytoplasm)
   Genes: O1O_RS38555 or O1O_RS36590
   MetaNetX MNXR69370

180. Lysophospholipase L2 (2-acylglycerophosphoethanolamine, n-C16:1), EC 3.1.1.5
   2-Acyl-sn-glycero-3-phosphoethanolamine (n-C16:1) + H2O → sn-Glycero-3-phosphoethanolamine + H+ + Hexadecenoate (n-C16:1)  (cytoplasm)
   Genes: O1O_RS36590 or O1O_RS38555
   MetaNetX MNXR94219

181. Lysophospholipase L2 (2-acylglycerophosphoethanolamine, n-C18:0), EC 3.1.1.5
   2-Acyl-sn-glycero-3-phosphoethanolamine (n-C18:0) + H2O → sn-Glycero-3-phosphoethanolamine + H+ + octadecanoate (n-C18:0)  (cytoplasm)
   Genes: O1O_RS38555 or O1O_RS36590
   MetaNetX MNXR69371

182. Lysophospholipase L2 (2-acylglycerophosphoethanolamine, n-C18:1), EC 3.1.1.5
   2-Acyl-sn-glycero-3-phosphoethanolamine (n-C18:1) + H2O → sn-Glycero-3-phosphoethanolamine + H+ + octadecenoate (n-C18:1)  (cytoplasm)
   Genes: O1O_RS38555 or O1O_RS36590
   MetaNetX MNXR94220

183. Lysophospholipase L2 (2-acylglycerophosphoglycerol, n-C12:0), EC 3.1.1.5
   2-Acyl-sn-glycero-3-phosphoglycerol (n-C12:0) + H2O → laurate + Glycerophosphoglycerol + H+  (cytoplasm)
   Genes: O1O_RS36590 or O1O_RS38555
   MetaNetX MNXR94221

184. Lysophospholipase L2 (2-acylglycerophosphoglycerol, n-C14:0), EC 3.1.1.5
   2-Acyl-sn-glycero-3-phosphoglycerol (n-C14:0) + H2O → Glycerophosphoglycerol + H+ + tetradecanoate (n-C14:0)  (cytoplasm)
   Genes: O1O_RS36590 or O1O_RS38555
   MetaNetX MNXR94222

185. Lysophospholipase L2 (2-acylglycerophosphoglycerol, n-C14:1), EC 3.1.1.5
   2-Acyl-sn-glycero-3-phosphoglycerol (n-C14:1) + H2O → Glycerophosphoglycerol + H+ + tetradecenoate (n-C14:1)  (cytoplasm)
   Genes: O1O_RS36590 or O1O_RS38555
   MetaNetX MNXR94223

186. Lysophospholipase L2 (2-acylglycerophosphoglycerol, n-C16:0), EC 3.1.1.5
   2-Acyl-sn-glycero-3-phosphoglycerol (n-C16:0) + H2O → Glycerophosphoglycerol + H+ + Hexadecanoate (n-C16:0)  (cytoplasm)
   Genes: O1O_RS38555 or O1O_RS36590
   MetaNetX MNXR94224

187. Lysophospholipase L2 (2-acylglycerophosphoglycerol, n-C16:1), EC 3.1.1.5
   2-Acyl-sn-glycero-3-phosphoglycerol (n-C16:1) + H2O → Glycerophosphoglycerol + H+ + Hexadecenoate (n-C16:1)  (cytoplasm)
   Genes: O1O_RS36590 or O1O_RS38555
   MetaNetX MNXR94225

188. Lysophospholipase L2 (2-acylglycerophosphoglycerol, n-C18:0), EC 3.1.1.5
   2-Acyl-sn-glycero-3-phosphoglycerol (n-C18:0) + H2O → Glycerophosphoglycerol + H+ + octadecanoate (n-C18:0)  (cytoplasm)
   Genes: O1O_RS36590 or O1O_RS38555
   MetaNetX MNXR94226

189. Lysophospholipase L2 (2-acylglycerophosphoglycerol, n-C18:1), EC 3.1.1.5
   2-Acyl-sn-glycero-3-phosphoglycerol (n-C18:1) + H2O → Glycerophosphoglycerol + H+ + octadecenoate (n-C18:1)  (cytoplasm)
   Genes: O1O_RS38555 or O1O_RS36590
   MetaNetX MNXR94227

190. Serine-phosphoethanolamine ethanolaminephosphohydrolase
   H2O + Serine phosphoethanolamine ⇌ O-phosphonatoethanaminium(1-) + H+ + L-serine  (cytoplasm)
   Genes: O1O_RS46065

191. Phosphoethanolamine Cytidyltransferase, EC 2.7.7.14
   CTP + O-phosphonatoethanaminium(1-) + H+ → CDP-ethanolamine(1-) + Diphosphate  (cytoplasm)
   Genes: O1O_RS29930 or O1O_RS48060
   Rhea 24595; KEGG R02038; MetaNetX MNXR102498

192. Alkyl Acylglycerol Phosphoethanolamine Transferase
   1-alkyl 2-acylglycerol + CDP-ethanolamine(1-) + H+ → 1-alkyl 2-acylglycerol 3-phosphoethanolamine + CMP + H2O  (cytoplasm)
   Genes: O1O_RS34545 or WP_003094129.1

193. S-Adenosyl-L-Methionine:Ethanolamine-Phosphate N-Methyltransferase, EC 2.1.1.103
   S-Adenosyl-L-methionine + O-phosphonatoethanaminium(1-) ⇌ N-methylethanolaminium phosphate(1-) + S-Adenosyl-L-homocysteine + H+  (cytoplasm)
   Genes: WP_003113243.1
   KEGG R02037; MetaNetX MNXR105345

194. CTP:N-methylethanolamine-phosphate cytidylyltransferase
   N-methylethanolaminium phosphate(1-) + CTP + H+ ⇌ CDP-N-methylethanolamine + Diphosphate  (cytoplasm)
   Genes: WP_003092359.1 or O1O_RS45295

Subsystem: Glycerophospholipid metabolism